formaldehyde oxidation I in an organism or community that the file does not name
Subsystem of miBC2022_Anaerotardibacter_muris_CLA_AA_M13-draft (thh32/MiMiC2), a genome-scale metabolic model of an organism or community that the file does not name. It holds 4 reactions.

- D-glucose-6-phosphate ⇌ D-fructose-6-phosphate in the cytosol. D-glucose-6-phosphate aldose-ketose-isomerase (EC 5.3.1.9), no gene assigned. KEGG R00771; MetaNetX MNXR106678.
- beta-D-Glucose 6-phosphate ⇌ D-fructose-6-phosphate in the cytosol. beta-D-Glucose 6-phosphate ketol-isomerase (EC 5.3.1.9), no gene assigned.
- D-glucose-6-phosphate ⇌ beta-D-Glucose 6-phosphate in the cytosol. alpha-D-Glucose 6-phosphate ketol-isomerase (EC 5.3.1.9), no gene assigned.
- 6-O-phosphonato-alpha-D-glucopyranose ⇌ 6-O-phosphonato-beta-D-fructofuranose in the cytosol. alpha-D-Glucose 6-phosphate ketol-isomerase (EC 5.3.1.9), no gene assigned.